Path2Models BMID000000140324: Thiamine metabolism
Organism: Thermoproteus uzoniensis (strain 768-20)
6 reactions and 5 genes.
The model assigns no subsystems; reactions are grouped by the KEGG pathway of their KEGG reaction, so a group may be only a fragment of its pathway. Arrows are two-way because the pipeline did not curate directions.

1. Thiamin hydrolase, EC 3.5.99.2
   H2O + Thiamine <=> H(+) + 4-amino-5-hydroxymethyl-2-methylpyrimidine + 5-(2-hydroxyethyl)-4-methylthiazole  (intracellular)
   Genes: tenA
   KEGG R02133

2. ATP:4-amino-5-hydroxymethyl-2-methylpyrimidine 5-phosphotransferase, EC 2.7.1.49
   H(+) + ADP + 4-amino-2-methyl-5-phosphonatomethylpyrimidine(2-) <=> ATP + 4-amino-5-hydroxymethyl-2-methylpyrimidine  (intracellular)
   Genes: TUZN_RS02940
   KEGG R03471

3. R07461
   [Enzyme]-S-sulfanylcysteine + C15813 <=> C15814  (intracellular)
   Genes: thiI
   KEGG R07461

4. ATP:4-amino-2-methyl-5-phosphomethylpyrimidine phosphotransferase, EC 2.7.4.7
   2-Methyl-4-amino-5-hydroxymethylpyrimidine diphosphate + ADP <=> ATP + 4-amino-2-methyl-5-phosphonatomethylpyrimidine(2-)  (intracellular)
   Genes: TUZN_RS02940
   KEGG R04509

5. Thiamin diphosphate phosphohydrolase, EC 3.6.1.15
   H2O + Thiamine diphosphate <=> H(+) + thiamine(1+) monophosphate(2-) + phosphate  (intracellular)
   Genes: TUZN_RS08045 or TUZN_RS06945
   KEGG R00615

6. ATP:thiamin-phosphate phosphotransferase, EC 2.7.4.16
   ATP + thiamine(1+) monophosphate(2-) <=> ADP + Thiamine diphosphate  (intracellular)
   Genes: TUZN_RS06945 or TUZN_RS08045
   KEGG R00617